Sphingolipid metabolism in Escherichia coli DEC2A
Subsystem of AGORA2 Escherichia coli DEC2A, a genome-scale metabolic model of Escherichia coli DEC2A, version 2.01. It holds 10 reactions and 7 genes.

1. beta-D-Galactosyl-1,4-beta-D-glucosylceramide galactohydrolase
   beta-D-Galactosyl-1,4-beta-D-glucosylceramide + Water <-> D-Galactose + D-glucosyl-N-acylsphingosine  (cytosol)
   Genes: BD68_RS19520 or WP_000177863.1

2. beta-D-Galactosyl-1,4-beta-D-glucosylceramide galactohydrolase
   beta-D-Galactosyl-1,4-beta-D-glucosylceramide + Water <-> beta D-Galactose + D-glucosyl-N-acylsphingosine  (cytosol)
   Genes: BD68_RS19520 or WP_000177863.1

3. Phosphatidate Phosphatase, EC 3.1.3.4
   ceramide 1-phosphate(2-) + Water -> N-acylsphingosine + hydrogenphosphate  (cytosol)
   Genes: WP_001298457.1

4. Sphingomyelin Synthase (Homo Sapiens)
   N-acylsphingosine + Phosphatidylcholine -> diglyceride + sphingomyelin betaine  (cytosol)
   Genes: WP_000461632.1

5. Sphingomyelin Phosphodiesterase, EC 3.1.4.12
   Water + sphingomyelin betaine -> choline phosphate(1-) + N-acylsphingosine + proton  (cytosol)
   Genes: BD68_RS00215

6. S-Adenosyl-L-Methionine:Phosphodimethylethanolamine N-Methyltransferase, EC 2.1.1.103
   Phosphodimethylethanolamine + S-Adenosyl-L-methionine <-> S-Adenosyl-L-homocysteine + choline phosphate(1-)  (cytosol)
   Genes: WP_000139087.1

7. S-Adenosyl-L-Methionine:Methylethanolamine Phosphate N-Methyltransferase, EC 2.1.1.103
   N-methylethanolaminium phosphate(1-) + S-Adenosyl-L-methionine <-> Phosphodimethylethanolamine + S-Adenosyl-L-homocysteine + 2 proton  (cytosol)
   Genes: WP_000139087.1

8. Phosphatidate Phosphatase, EC 3.1.3.4
   Water + sphingosine 1-phosphate(1-) -> hydrogenphosphate + sphingosine(1+)  (cytosol)
   Genes: WP_001298457.1

9. Serine C-Palmitoyltransferase, EC 2.3.1.50
   proton + Palmitoyl-CoA (n-C16:0CoA) + L-serine -> (2S)-1-hydroxy-3-oxooctadecan-2-aminium + Carbon dioxide + Coenzyme A  (cytosol)
   Genes: WP_000184860.1

10. 3-Sn-Phosphatidate Phosphohydrolase Sphingolipid Metabolism, EC 3.1.3.4
   Water + (2S,3R)-2-azaniumyl-3-hydroxyoctadecyl phosphate -> hydrogenphosphate + sphinganine(1+)  (cytosol)
   Genes: WP_001298457.1

Genes: BD68_RS19520, WP_000177863.1, WP_001298457.1, BD68_RS00215, WP_000184860.1, WP_000461632.1, WP_000139087.1